One subsystem of Path2Models BMID000000141223, a genome-scale metabolic model of Xenorhabdus nematophila (strain ATCC 19061 / DSM 3370 / LMG 1036 / NCIB 9965 / AN6): 31 reactions and 36 genes.
The model assigns no subsystems; reactions are grouped by the KEGG pathway of their KEGG reaction, so a group may be only a fragment of its pathway. Arrows are two-way because the pipeline did not curate directions.

reaction | equation | compartment | EC | gene rule | PMID
4-(2-carboxyphenyl)-4-oxobutanoyl-CoA dehydratase (cyclizing) | H2O + 1,4-dihydroxy-2-naphthoyl-CoA(4-) <=> H(+) + 4-(2'-carboxyphenyl)-4-oxobutyryl-CoA | intracellular | 4.1.3.36 | menB or MetaCyc_GHY4_2838_MONOMER | -
O-Succinylbenzoate:CoA ligase (AMP-forming) | diphosphate(3-) + AMP + 4-(2'-carboxyphenyl)-4-oxobutyryl-CoA <=> CoA + 2-succinatobenzoate + ATP | intracellular | 6.2.1.26 | menE or MetaCyc_GHY4_2023_MONOMER or MetaCyc_GHY4_2840_MONOMER | -
(1R,6R)-6-hydroxy-2-succinylcyclohexa-2,4-diene-1-carboxylate hydrolyase (2-succinylbenzoate-forming) | 2-succinatobenzoate + H2O <=> (1R,6R)-2-(3-carboxylatopropanoyl)-6-hydroxycyclohexa-2,4-diene-1-carboxylate | intracellular | 4.2.1.113 | menC or MetaCyc_GHY4_2839_MONOMER | -
2-succinyl-6-hydroxy-2,4-cyclohexadiene-1-carboxylate synthase | (1R,6R)-2-(3-carboxylatopropanoyl)-6-hydroxycyclohexa-2,4-diene-1-carboxylate + pyruvate <=> 2-succinyl-5-enolpyruvyl-6-hydroxy-3-cyclohexene-1-carboxylate | intracellular | 4.2.99.20 | menH or MetaCyc_GHY4_2837_MONOMER | -
2-succinyl-5-enolpyruvyl-6-hydroxy-3-cyclohexene-1-carboxylate synthase | H(+) + 2-oxoglutarate + isochorismate(2-) <=> CO(2) + 2-succinyl-5-enolpyruvyl-6-hydroxy-3-cyclohexene-1-carboxylate | intracellular | 2.2.1.9 | menD or MetaCyc_GHY4_2836_MONOMER | -
4-hydroxy-3-polyprenylbenzoate carboxy-lyase | H(+) + 4-Hydroxy-3-polyprenylbenzoate <=> CO(2) + 2-Polyprenylphenol | intracellular | 4.1.1.- | XNC1_RS13220 or ubiD | -
2-polyprenylphenol,NADPH:oxygen oxidoreductase (6-hydroxylating) | H2O + NADP(+) + 2-Polyprenyl-6-hydroxyphenol <=> H(+) + dioxygen + 2-Polyprenylphenol + NADPH | intracellular | - | ubiB | -
R04987 | 3-(all-trans-octaprenyl)benzene-1,2-diol + H2O + NADP(+) <=> H(+) + 2-octaprenylphenol + dioxygen + NADPH | intracellular | 1.14.13.- | ubiB or MetaCyc_GHY4_3858_MONOMER | -
3-octaprenyl-4-hydroxybenzoate carboxy-lyase | H(+) + 4-hydroxy-3-octaprenylbenzoate <=> CO(2) + 2-octaprenylphenol | intracellular | 4.1.1.- | XNC1_RS13220 or ubiD or MetaCyc_GHY4_3144_MONOMER or MetaCyc_GHY4_3852_MONOMER | -
all-trans-polyprenyl diphosphate:1,4-dihydroxy-2-naphthoate polyprenyltransferase | 1,4-dihydroxy-2-naphthoate + all-trans-Octaprenyl diphosphate <=> diphosphate(3-) + CO(2) + 2-Demethylmenaquinone | intracellular | 2.5.1.74 | XNC1_RS00945 | -
S-adenosyl-L-methione:demethylmenaquinone methyltransferase | H(+) + S-adenosyl-L-homocysteine + Menaquinone <=> S-adenosyl-L-methionine + 2-Demethylmenaquinone | intracellular | 2.1.1.163 | ubiE | -
S-adenosyl-L-methionine:3-polyprenylcatechol 1-O-methyltransferase | H(+) + S-adenosyl-L-homocysteine + 2-Polyprenyl-6-methoxyphenol <=> S-adenosyl-L-methionine + 2-Polyprenyl-6-hydroxyphenol | intracellular | 2.1.1.222 | ubiG | -
S-adenosyl-L-methionine:3-(all-trans-octaprenyl)benzene-1,2-diol 2-O-methyltransferase | H(+) + 2-methoxy-6-(all-trans-octaprenyl)phenol + S-adenosyl-L-homocysteine <=> S-adenosyl-L-methionine + 3-(all-trans-octaprenyl)benzene-1,2-diol | intracellular | 2.1.1.222, 2.1.1.64 | ubiG or MetaCyc_GHY4_2849_MONOMER | -
R08781 | S-adenosyl-L-homocysteine + Ubiquinone <=> S-adenosyl-L-methionine + 2-Polyprenyl-3-methyl-5-hydroxy-6-methoxy-1,4-benzoquinone | intracellular | 2.1.1.114, 2.1.1.64 | ubiG | -
R08775 | H2O + NADP(+) + 2-Polyprenyl-3-methyl-5-hydroxy-6-methoxy-1,4-benzoquinone <=> H(+) + dioxygen + NADPH + 2-Polyprenyl-3-methyl-6-methoxy-1,4-benzoquinone | intracellular | 1.14.13.- | ubiF | -
R08774 | S-adenosyl-L-homocysteine + 2-Polyprenyl-3-methyl-6-methoxy-1,4-benzoquinone <=> S-adenosyl-L-methionine + 2-Polyprenyl-6-methoxy-1,4-benzoquinone | intracellular | 2.1.1.201 | ubiE | -
R08773 | H2O + 2-Polyprenyl-6-methoxy-1,4-benzoquinone <=> dioxygen + 2-Polyprenyl-6-methoxyphenol | intracellular | 1.14.13.- | ubiH | -
R04989 | 2-methoxy-6-(all-trans-octaprenyl)phenol + dioxygen + NADPH <=> 6-methoxy-2-octaprenyl-1,4-benzoquinone + H2O + NADP(+) | intracellular | 1.14.13.- | ubiH | -
methyltransferase | H(+) + S-adenosyl-L-homocysteine + 2-Octaprenyl-3-methyl-6-methoxy-1,4-benzoquinone <=> S-adenosyl-L-methionine + 6-methoxy-2-octaprenyl-1,4-benzoquinone | intracellular | 2.1.1.163, 2.1.1.201 | ubiE | -
R05614 | H(+) + S-adenosyl-L-homocysteine + Ubiquinone-8 <=> S-adenosyl-L-methionine + 5-hydroxy-6-methoxy-3-methyl-2-octaprenyl-1,4-benzoquinone | intracellular | 2.1.1.64 | ubiG | -
2-Octaprenyl-3-methyl-6-methoxy-1,4-benzoquinone ,NADPH2:oxygen oxidoreductase | H2O + NADP(+) + 5-hydroxy-6-methoxy-3-methyl-2-octaprenyl-1,4-benzoquinone <=> H(+) + dioxygen + NADPH + 2-Octaprenyl-3-methyl-6-methoxy-1,4-benzoquinone | intracellular | 1.14.13.- | ubiF | -
R06859 | H(+) + Phylloquinone + S-adenosyl-L-homocysteine <=> S-adenosyl-L-methionine + demethylphylloquinone | intracellular | 2.1.1.163 | ubiE | -
R06858 | 1,4-dihydroxy-2-naphthoate + Phytyl diphosphate <=> diphosphate(3-) + CO(2) + demethylphylloquinone | intracellular | 2.5.1.- | XNC1_RS00945 | -
Polyisopentenylpyrolinate:4-hydroxybenzoate nonaprenyltransferase | H(+) + diphosphate(3-) + 4-Hydroxy-3-polyprenylbenzoate <=> 4-hydroxybenzoate + all-trans-Polyprenyl diphosphate | intracellular | 2.5.1.-, 2.5.1.39 | ubiA | -
chorismate pyruvate-lyase (4-hydroxybenzoate-forming) | 4-hydroxybenzoate + pyruvate <=> chorismate(2-) | intracellular | 4.1.3.40 | ubiC or MetaCyc_GHY4_3913_MONOMER | -
chorismate hydroxymutase | chorismate(2-) <=> isochorismate(2-) | intracellular | 5.4.4.2, 5.4.99.6 | XNC1_RS11885 or MetaCyc_GHY4_2833_MONOMER | -
all-trans-octaprenyl-diphosphate:4-hydroxybenzoate 3-octaprenyltransferase | 4-hydroxybenzoate + all-trans-Octaprenyl diphosphate <=> diphosphate(3-) + 4-hydroxy-3-octaprenylbenzoate | intracellular | 2.5.1.-, 2.5.1.39 | ubiA or MetaCyc_GHY4_3912_MONOMER | -
NADH:menaquinone oxidoreductase | H(+) + NADH(2-) + Menaquinone <=> NAD(+) + Menaquinol | intracellular | 1.6.5.2 | XNC1_RS00330 | -
NADH:phylloquinone oxidoreductase | H(+) + NADH(2-) + Phylloquinone <=> phyllohydroquinone + NAD(+) | intracellular | 1.6.5.2 | XNC1_RS00330 | -
L-tyrosine:2-oxoglutarate aminotransferase | 2-oxoglutarate + L-tyrosine zwitterion <=> 3-(4-hydroxyphenyl)pyruvate + L-glutamate | intracellular | 2.6.1.1, 2.6.1.5, 2.6.1.57, 2.6.1.9 | XNC1_RS06800 or XNC1_RS09085 or XNC1_RS05575 or hisC or XNC1_RS16525 | -
1,4-dihydroxy-2-naphthoyl-CoA hydrolase | H2O + 1,4-dihydroxy-2-naphthoyl-CoA(4-) <=> H(+) + CoA + 1,4-dihydroxy-2-naphthoate | intracellular | 3.1.2.28 | MetaCyc_GHY4_1422_MONOMER | -

Subsystem: Ubiquinone and other terpenoid-quinone biosynthesis